GCF_019131515.1 (pascalaldo/bigg_models_data): Transport, Outer Membrane
Organism: an organism or community that the file does not name
14 reactions.
The model file names no subsystems; reactions are grouped by the subsystem or pathway that their identifiers have in BiGG, VMH, KEGG or MetaCyc, so a group may be only a fragment of its pathway.

- Carbon monoxide [extracellular space] <=> Carbon monoxide [periplasm]. Co transport via diffusion (extracellular to periplasm), spontaneous (no gene).
Boundary reactions, extracellular space, both ways: (2R,4S)-2-methyl-2,3,3,4-tetrahydroxytetrahydrofuran; Arsenate; Beta alanylL alanine; Beta alanyl beta alanine; Beta alanylL glycine; Beta alanylL leucine; Beta Alaninamide; L-Carnosine; Guanine.
Boundary reactions, periplasm, both ways: Flavin adenine dinucleotide oxidized; FMN C17H19N4O9P; 3 hydroxydecanoic acid; 3 Hydroxy 4Z decenic acid.